A KEGG organism pathway
Organism: Chlamydia trachomatis G/SotonG1 (Prokaryotes > Bacteria > Chlamydiota > Chlamydia)
Genes are placed on KEGG's reference pathway by orthology. The organism may not use every step.

[Reactions]
  3-Phospho-D-glycerate => 3-Phospho-D-glyceroyl phosphate. ATP + 3-Phospho-D-glycerate <=> ADP + 3-Phospho-D-glyceroyl phosphate (R01512, EC 2.7.2.3). Catalysed by phosphoglycerate kinase: SOTONG1_00738.
  D-Glyceraldehyde 3-phosphate <=> Glycerone phosphate (R01015, EC 5.3.1.1). Catalysed by triosephosphate isomerase (TIM): SOTONG1_00343.
  D-Glyceraldehyde 3-phosphate + Glycerone phosphate => D-Fructose 1,6-bisphosphate. D-Fructose 1,6-bisphosphate <=> Glycerone phosphate + D-Glyceraldehyde 3-phosphate (R01068, EC 4.1.2.13). Catalysed by fructose-bisphosphate aldolase, class I: SOTONG1_00222.
  D-Fructose 6-phosphate + D-Glyceraldehyde 3-phosphate <=> D-Erythrose 4-phosphate + D-Xylulose 5-phosphate (R01067, EC 2.2.1.1). Catalysed by transketolase: SOTONG1_00803.
  D-Erythrose 4-phosphate + Glycerone phosphate => Sedoheptulose 1,7-bisphosphate. Sedoheptulose 1,7-bisphosphate <=> Glycerone phosphate + D-Erythrose 4-phosphate (R01829, EC 4.1.2.13). Catalysed by fructose-bisphosphate aldolase, class I: SOTONG1_00222.
  Sedoheptulose 7-phosphate + D-Glyceraldehyde 3-phosphate <=> D-Ribose 5-phosphate + D-Xylulose 5-phosphate (R01641, EC 2.2.1.1). Catalysed by transketolase: SOTONG1_00803.
  D-Xylulose 5-phosphate => D-Ribulose 5-phosphate. D-Ribulose 5-phosphate <=> D-Xylulose 5-phosphate (R01529, EC 5.1.3.1). Catalysed by ribulose-phosphate 3-epimerase: SOTONG1_00122.
  Oxaloacetate => (S)-Malate. (S)-Malate + NAD+ <=> Oxaloacetate + NADH + H+ (R00342, EC 1.1.1.37). Catalysed by malate dehydrogenase: SOTONG1_00395.

[Other genes on the map]
  SOTONG1_00537: glyceraldehyde-3-phosphate dehydrogenase
  SOTONG1_00220: ribose-5-phosphate isomerase
  SOTONG1_00322: transaldolase

This pathway is Carbon fixation in photosynthetic organisms - Chlamydia trachomatis G/SotonG1.
KEGG pathway ctrg00710
Class: Metabolism > Energy metabolism
